# Lysine degradation - Streptococcus pyogenes NZ131 (serotype M49)
KEGG pathway soz00310
Organism: Streptococcus pyogenes NZ131 (serotype M49) (Prokaryotes > Bacteria > Bacilli > Streptococcus)
Derived from the reference map by orthology, which does not show that the pathway is active here.
Class: Metabolism > Amino acid metabolism

Reactions:
- 5-Oxopentanoate <=> Glutarate. 5-Oxopentanoate + NAD+ + H2O <=> Glutarate + NADH + H+ (R02401, EC 1.2.1.20). Catalysed by succinate-semialdehyde dehydrogenase / glutarate-semialdehyde dehydrogenase: Spy49_0841.
- Acetoacetyl-CoA => Acetyl-CoA. 2 Acetyl-CoA <=> CoA + Acetoacetyl-CoA (R00238, EC 2.3.1.9). Catalysed by acetyl-CoA C-acetyltransferase: atoB (Spy49_1268), Spy49_0440, Spy49_0123.
- Enzyme N6-(dihydrolipoyl)lysine => Enzyme N6-(lipoyl)lysine. Enzyme N6-(dihydrolipoyl)lysine + NAD+ <=> Enzyme N6-(lipoyl)lysine + NADH + H+ (R07618, EC 1.8.1.4). Catalysed by dihydrolipoyl dehydrogenase: acoL (Spy49_0810).
- Acetoacetate + Butanoyl-CoA => Acetoacetyl-CoA. Butanoyl-CoA + Acetoacetate <=> Butanoic acid + Acetoacetyl-CoA (R01365, EC 2.8.3.9). Catalysed by acetate CoA/acetoacetate CoA-transferase alpha subunit: atoD.2 (Spy49_0124), atoD1 (Spy49_1269); acetate CoA/acetoacetate CoA-transferase beta subunit: atoA (Spy49_1270), Spy49_0125.
